Gut microbiome atlas model msp_0706: Exchange and demand reactions
Organism: Dorea sp. Marseille-P4003 (metagenomic species pangenome msp_0706)
137 reactions.

Boundary reactions, boundary, both ways: Cl-; Cu2+; Mg; Ca2+; H2O; H2; Fe2+; fe3; L-Alanine; L-Arginine; L-Asparagine; L-Aspartate; L-Cysteine; L-Glutamate; L-Glutamine; L-Histidine; L-Isoleucine; L-Leucine; L-Lysine; L-Methionine; L-Phenylalanine; L-Threonine; L-Tryptophan; L-Tyrosine; L-Valine; Glycine; L-Proline; Mn2+; Co2+; Folate; H+; Zn2+; L-Serine.

Boundary reactions, boundary, closed by default: Sulfate; O2; H2S; Amylotriose; BIOT; Cytidine; Cytosine; D-Alanine; Deoxyguanosine; Deoxyinosine; Deoxyuridine; D-Serine; Glycerol; GSH; Guanine; Homocysteine; L-Inositol; Ornithine; PPi; XAN; 5'-Deoxyadenosine; BET; Calomide; Carnosine; Cbl; Citrate; Cys-Gly; Glycolaldehyde; Maltohexaose; Methanol; N-Acetyl-D-glucosamine; PM; Putrescine; Sorbitol; Spermidine; Taurine; Thiamin; Oxidized glutathione; Adenine; Nicotinamide; D-Glutamate; N-Acetyl-D-mannosamine; Siroheme; Menaquinone 7; 2-Demethylmenaquinone 8; Menaquinone 8; Ubiquinone-8; Neu5Ac; Nicotinamide ribonucleotide; 1,2-Diacyl-sn-glycerol dioctadecanoyl; D-Mannitol; L-Fucose; Arabinan; Linolenate; Amylose; Linoleate; Melitose; H2O2; Sulfite.

Boundary reactions, boundary, leaves the system: NH3; Biomass; Butyrate; D-Lactate; Ethanol; Formate; Propionate; CO2; Acetate; Succinate; (S,S)-2,3-Butanediol; Acetaldehyde; Choline; Acetoacetate; Formaldehyde; Fumarate; indol; Isovaleric acid.

Boundary reactions, boundary, enters the system: Nitrite; Phosphate; D-Glucose; Adenosine; AMP; Deoxyadenosine; Deoxycytidine; D-Ribose; Heme; HYXN; Inosine; LACT; L-Arabinose; Maltose; Niacin; Pyridoxal; Riboflavin; Sucrose; Thyminose; Uracil; Uridine; PAN; D-Fructose; D-Mannose; beta D-Galactose; Starch; Melibiose.